KBase model GCF_000024325.1: Exchange and demand reactions
Organism: Desulfohalobium retbaense DSM 5692
80 reactions.

Boundary reactions, extracellular space, leaves the system: CO2; Gly-Gln; Butyro-betaine; Succinate; Vitamin B12r; Fumarate; Gly-Tyr; Gly-Phe; ARSENOBETAINE; Glycerol-3-phosphate; ala-L-asp-L; Gly-Cys; BET; ala-L-glu-L; Gly-Leu; L-Aspartate; Salicin; L-Isoleucine; Sorbitol; Dulcose; D-Mannose; Hg2+; gly-glu-L; PAN; D-Mannitol; Sucrose; met-L-ala-L; L-Lactate; Maltose; gly-asn-L; ocdca; Ala-His; Uracil; Palmitate; Ursin; Gly-Met; Choline; L-Leucine; Cys-Gly; ala-L-Thr-L; crotonobetaine; L-Glutamine; L-Valine; Ala-Gln; Cd2+; Cbl; L-alanylglycine; Myristic acid; Ala-Leu; gly-pro-L; L-Glutamate; GLUM; gly-asp-L; TRHL; Pb; N-Acetyl-D-glucosamine; Vitamin B12; L-Proline; D-Fructose.
Boundary reactions, extracellular space, both ways: Fe2+; Co2+; Zn2+; Mg; Cl-; Mn2+; fe3; D-Glucose; NH3; Na+; Phosphate; Ca2+; K+; O2; H+; H2O; Cu2+; Sulfate.
Boundary reactions, cytosol, leaves the system: glycogen(n-1); S-Adenosyl-4-methylthio-2-oxobutanoate; Biomass.